Transport, extracellular in Escherichia coli
Subsystem of Escherichia coli str. K-12 substr. MG1655 (jmcamza/biotech-strains-gems), a genome-scale metabolic model of Escherichia coli. It holds 71 reactions and 63 genes.
The model file names no subsystems; reactions are grouped by the subsystem or pathway that their identifiers have in BiGG, VMH, KEGG or MetaCyc, so a group may be only a fragment of its pathway.

reaction | equation | compartment | EC | gene rule | PMID
4 aminobutyrate reversible transport in via proton symport | 4-Aminobutanoate [extracellular space] + H+ [extracellular space] <-> 4-Aminobutanoate [cytosol] + H+ [cytosol] | several | - | NP_417149.1 | -
Acetoacetate transport via proton symport | Acetoacetate [extracellular space] + H+ [extracellular space] <-> Acetoacetate [cytosol] + H+ [cytosol] | several | - | NP_416727.1 | -
Acetaldehyde reversible transport | Acetaldehyde [extracellular space] <-> Acetaldehyde [cytosol] | several | - | none (spontaneous) | -
N-acetyl-D-mannosamine transport via PTS | Phosphoenolpyruvate [cytosol] + N-Acetyl-D-mannosamine [extracellular space] -> N-Acetyl-D-mannosamine 6-phosphate [cytosol] + Pyruvate [cytosol] | several | - | NP_416331.1 and NP_416332.1 and NP_416333.4 and NP_416910.1 and NP_416911.1 | -
N-acetylneuraminate proton symport | N-Acetylneuraminate [extracellular space] + H+ [extracellular space] -> N-Acetylneuraminate [cytosol] + H+ [cytosol] | several | - | NP_417691.4 | -
Adenine transport in via proton symport | Adenine [extracellular space] + H+ [extracellular space] -> Adenine [cytosol] + H+ [cytosol] | several | - | NP_418111.1 | -
2 oxoglutarate reversible transport via symport | 2-Oxoglutarate [extracellular space] + H+ [extracellular space] <-> 2-Oxoglutarate [cytosol] + H+ [cytosol] | several | - | NP_417082.1 | -
L alanine reversible transport via proton symport | L-Alanine [extracellular space] + H+ [extracellular space] <-> L-Alanine [cytosol] + H+ [cytosol] | several | - | NP_414548.1 or NP_418629.1 | -
ARGtiDF | L-Arginine [extracellular space] <-> L-Arginine [cytosol] | several | - | NP_415019.1 | -
Aspartate transport via proton symport (2 H) | L-Aspartate [extracellular space] + 2 H+ [extracellular space] -> L-Aspartate [cytosol] + 2 H+ [cytosol] | several | - | NP_417985.1 | -
L-asparate transport via proton symport (3 H) | L-Aspartate [extracellular space] + 3 H+ [extracellular space] -> L-Aspartate [cytosol] + 3 H+ [cytosol] | several | - | NP_418547.1 or NP_418561.1 | -
Butyrate transport via proton symport, reversible | Butyrate (n-C4:0) [extracellular space] + H+ [extracellular space] <-> Butyrate (n-C4:0) [cytosol] + H+ [cytosol] | several | - | NP_416727.1 | -
Lysine/Cadaverine antiporter | 1,5-Diaminopentane [cytosol] + H+ [extracellular space] + L-Lysine [extracellular space] -> H+ [cytosol] + L-Lysine [cytosol] + 1,5-Diaminopentane [extracellular space] | several | - | NP_418556.1 | -
LYStiDF | L-Lysine [extracellular space] <-> L-Lysine [cytosol] | several | - | NP_415019.1 | -
Choline transport via proton symport | Choline [extracellular space] + H+ [extracellular space] <-> Choline [cytosol] + H+ [cytosol] | several | - | NP_414848.1 or NP_416315.1 | -
CO2 transporter via diffusion | CO2 [extracellular space] <-> CO2 [cytosol] | several | - | none (spontaneous) | -
Carnitine/butyrobetaine antiporter | Gamma-butyrobetaine [cytosol] + L-Carnitine [extracellular space] -> L-Carnitine [cytosol] + Gamma-butyrobetaine [extracellular space] | several | - | NP_414582.1 | -
Deoxyadenosine transport in via proton symport | Deoxyadenosine [extracellular space] + H+ [extracellular space] -> Deoxyadenosine [cytosol] + H+ [cytosol] | several | - | NP_416669.1 or NP_416894.1 or NP_417439.4 | -
Deoxycytidine transport in via proton symport | Deoxycytidine [extracellular space] + H+ [extracellular space] -> Deoxycytidine [cytosol] + H+ [cytosol] | several | - | NP_416666.1 or NP_416669.1 or NP_416894.1 or NP_417439.4 | -
Deoxyguanosine transport in via proton symport | Deoxyguanosine [extracellular space] + H+ [extracellular space] -> Deoxyguanosine [cytosol] + H+ [cytosol] | several | - | NP_417439.4 | -
Deoxyinosine transport in via proton symport | Deoxyinosine [extracellular space] + H+ [extracellular space] -> Deoxyinosine [cytosol] + H+ [cytosol] | several | - | NP_417439.4 | -
D lactate transport via proton symport | H+ [extracellular space] + D-Lactate [extracellular space] <-> H+ [cytosol] + D-Lactate [cytosol] | several | - | NP_417449.1 or NP_418060.1 | -
Deoxyuridine transport in via proton symport | Deoxyuridine [extracellular space] + H+ [extracellular space] -> Deoxyuridine [cytosol] + H+ [cytosol] | several | - | NP_416669.1 or NP_416894.1 or NP_417439.4 | -
Formate transport via diffusion | Formate [extracellular space] <-> Formate [cytosol] | several | - | NP_415424.1 or NP_416987.1 | -
Fructose transport via PEP:Pyr PTS (f6p generating) | Phosphoenolpyruvate [cytosol] + D-Fructose [extracellular space] -> D-Fructose 6-phosphate [cytosol] + Pyruvate [cytosol] | several | - | NP_416331.1 and NP_416332.1 and NP_416333.4 and NP_416910.1 and NP_416911.1 | -
L-fucose transport via proton symport | L-Fucose [extracellular space] + H+ [extracellular space] <-> L-Fucose [cytosol] + H+ [cytosol] | several | - | NP_417281.1 | -
Fumarate transport via proton symport (2 H) | Fumarate [extracellular space] + 2 H+ [extracellular space] -> Fumarate [cytosol] + 2 H+ [cytosol] | several | - | NP_417985.1 | -
Fumarate transport via proton symport (3 H) | Fumarate [extracellular space] + 3 H+ [extracellular space] -> Fumarate [cytosol] + 3 H+ [cytosol] | several | - | NP_415154.1 or NP_418547.1 or NP_418561.1 | -
D-glucose transport in via proton symport | D-Glucose [extracellular space] + H+ [extracellular space] -> D-Glucose [cytosol] + H+ [cytosol] | several | - | NP_417418.1 | -
Glyceraldehyde facilitated diffusion | D-Glyceraldehyde [extracellular space] <-> D-Glyceraldehyde [cytosol] | several | - | NP_418362.1 | -
Glycolate transport via proton symport, reversible | Glycolate [extracellular space] + H+ [extracellular space] <-> Glycolate [cytosol] + H+ [cytosol] | several | - | NP_417449.1 or NP_418060.1 | -
Glycerol transport via channel | Glycerol [cytosol] <-> Glycerol [extracellular space] | several | - | NP_418362.1 | -
Glycine reversible transport via proton symport | Glycine [extracellular space] + H+ [extracellular space] <-> Glycine [cytosol] + H+ [cytosol] | several | - | NP_414548.1 or NP_416315.1 or NP_418629.1 | -
Guanosine transport in via proton symport | Guanosine [extracellular space] + H+ [extracellular space] -> Guanosine [cytosol] + H+ [cytosol] | several | - | NP_417439.4 | -
Guanine reversible transport via proton symport | Guanine [extracellular space] + H+ [extracellular space] -> Guanine [cytosol] + H+ [cytosol] | several | - | NP_418111.1 | -
H2O transport via diffusion | H2O [extracellular space] <-> H2O [cytosol] | several | - | NP_415396.1 (can also be spontaneous) | -
H2St | Hydrogen sulfide [extracellular space] <-> Hydrogen sulfide [cytosol] | several | - | none (spontaneous) | -
L-idonate transport via proton symport, reversible | H+ [extracellular space] + L-Idonate [extracellular space] <-> H+ [cytosol] + L-Idonate [cytosol] | several | 3.6.3 | NP_418686.1 | -
Indole transport via proton symport, reversible | H+ [extracellular space] + Indole [extracellular space] <-> H+ [cytosol] + Indole [cytosol] | several | - | NP_417630.1 | -
Potassium reversible transport  via proton symport | H+ [extracellular space] + Potassium [extracellular space] -> H+ [cytosol] + Potassium [cytosol] | several | - | NP_415881.1 or YP_026273.1 | -
Lactose transport via proton symport | H+ [extracellular space] + Lactose [extracellular space] <-> H+ [cytosol] + Lactose [cytosol] | several | - | NP_414877.1 | -
L lactate reversible transport via proton symport | H+ [extracellular space] + L-Lactate [extracellular space] <-> H+ [cytosol] + L-Lactate [cytosol] | several | - | NP_417449.1 or NP_418060.1 | -
L lysine reversible transport via proton symport | H+ [extracellular space] + L-Lysine [extracellular space] -> H+ [cytosol] + L-Lysine [cytosol] | several | - | NP_416661.1 | -
Malate transport via proton symport (2 H) | 2 H+ [extracellular space] + L-Malate [extracellular space] -> 2 H+ [cytosol] + L-Malate [cytosol] | several | - | NP_417985.1 | -
Malate transport via proton symport (3 H) | 3 H+ [extracellular space] + L-Malate [extracellular space] -> 3 H+ [cytosol] + L-Malate [cytosol] | several | - | NP_418547.1 or NP_418561.1 | -
Maltopentaose transport via ABC system | ATP [cytosol] + H2O [cytosol] + Maltopentaose [extracellular space] -> ADP [cytosol] + H+ [cytosol] + Maltopentaose [cytosol] + Phosphate [cytosol] | several | - | NP_418456.1 and NP_418457.1 and NP_418458.1 and NP_418459.1 and NP_418460.1 | -
Maltotetraose transport via ABC system | ATP [cytosol] + H2O [cytosol] + Maltotetraose [extracellular space] -> ADP [cytosol] + H+ [cytosol] + Maltotetraose [cytosol] + Phosphate [cytosol] | several | 3.6.3 | NP_418456.1 and NP_418457.1 and NP_418458.1 and NP_418459.1 and NP_418460.1 | -
Mannose-6-phosphate transport via phosphate antiport | 2 Phosphate [cytosol] + D-Mannose 6-phosphate [extracellular space] -> D-Mannose 6-phosphate [cytosol] + 2 Phosphate [extracellular space] | several | - | NP_418122.1 | -
Melibiose transport in via symport | H+ [extracellular space] + Melibiose [extracellular space] -> H+ [cytosol] + Melibiose [cytosol] | several | - | NP_418544.2 | -
Sodium proton antiporter  HNA is 11 | Sodium [cytosol] + H+ [extracellular space] -> H+ [cytosol] + Sodium [extracellular space] | several | - | NP_415734.1 or NP_418489.1 | -
Sodium proton antiporter (H:NA is 1.5) | 2 Sodium [cytosol] + 3 H+ [extracellular space] -> 3 H+ [cytosol] + 2 Sodium [extracellular space] | several | - | NP_415704.1 | -
Ammonia reversible transport | Ammonium [extracellular space] <-> Ammonium [cytosol] | several | - | NP_414985.1 (can also be spontaneous) | -
NMN permease | NMN [extracellular space] -> NMN [cytosol] | several | - | NP_415272.1 | -
O2 transport  diffusion | O2 [extracellular space] <-> O2 [cytosol] | several | - | none (spontaneous) | -
Phosphate reversible transport via symport | H+ [extracellular space] + Phosphate [extracellular space] <-> H+ [cytosol] + Phosphate [cytosol] | several | - | NP_417461.1 or NP_417950.1 | -
Pantothenate sodium symporter | Sodium [extracellular space] + (R)-Pantothenate [extracellular space] <-> Sodium [cytosol] + (R)-Pantothenate [cytosol] | several | - | NP_417724.4 | -
L proline reversible transport via proton symport | H+ [extracellular space] + L-Proline [extracellular space] <-> H+ [cytosol] + L-Proline [cytosol] | several | - | NP_414936.1 or NP_418535.1 | -
Na+/Proline-L symporter | Sodium [extracellular space] + L-Proline [extracellular space] -> Sodium [cytosol] + L-Proline [cytosol] | several | - | NP_415535.1 | -
Putrescine transport in via proton symport, reversible | H+ [extracellular space] + Putrescine [extracellular space] -> H+ [cytosol] + Putrescine [cytosol] | several | - | NP_415219.1 | -
Putrescine/ornithine antiporter | Ornithine [cytosol] + Putrescine [extracellular space] <-> Putrescine [cytosol] + Ornithine [extracellular space] | several | - | NP_415219.1 | -
Ornithine transport via diffusion | Ornithine [extracellular space] <-> Ornithine [cytosol] | several | - | NP_415019.1 | -
L-serine via sodium symport | Sodium [extracellular space] + L-Serine [extracellular space] -> Sodium [cytosol] + L-Serine [cytosol] | several | - | NP_417560.1 | -
SO4t4 2 | 2 Sodium [extracellular space] + Sulfate [extracellular space] -> 2 Sodium [cytosol] + Sulfate [cytosol] | several | - | NP_416795.1 | -
Spermidine transport out via proton antiport | Spermidine [cytosol] + H+ [extracellular space] -> H+ [cytosol] + Spermidine [extracellular space] | several | - | NP_415571.1 | -
L-threonine  via sodium symport | Sodium [extracellular space] + L-Threonine [extracellular space] -> Sodium [cytosol] + L-Threonine [cytosol] | several | - | NP_417560.1 | -
Urea transport via facilitate diffusion | Urea [extracellular space] <-> Urea [cytosol] | several | - | NP_418362.1 | -
Uridine transport in via proton symport | H+ [extracellular space] + Uridine [extracellular space] -> H+ [cytosol] + Uridine [cytosol] | several | - | NP_416666.1 or NP_416669.1 or NP_416894.1 or NP_416901.1 or NP_417439.4 | -
Xanthosine transport in via proton symport | H+ [extracellular space] + Xanthosine [extracellular space] <-> H+ [cytosol] + Xanthosine [cytosol] | several | - | NP_416901.1 | -
Citrate transport via succinate antiport | Succinate [cytosol] + Citrate [extracellular space] -> Citrate [cytosol] + Succinate [extracellular space] | several | - | NP_415145.1 | -
Succinate transport via proton symport (2 H) | 2 H+ [extracellular space] + Succinate [extracellular space] -> 2 H+ [cytosol] + Succinate [cytosol] | several | - | NP_417985.1 | -
Succintate transport via proton symport (3 H) | 3 H+ [extracellular space] + Succinate [extracellular space] -> 3 H+ [cytosol] + Succinate [cytosol] | several | - | NP_418547.1 or NP_418561.1 | -